One subsystem of AGORA2 Erysipelotrichaceae nov ERR2230108, a genome-scale metabolic model of Erysipelotrichaceae nov ERR2230108, version 2.01: 4 reactions and 3 genes.

- Dimethylallyl diphosphate + Isopentenyl diphosphate -> Geranyl diphosphate + Diphosphate in the cytosol. Dimethylallyltranstransferase (EC 2.5.1.1), encoded by ERR2230108.contigs.RAST.CDS.2904 and unknown genes. Rhea 22411; KEGG R01658; MetaNetX MNXR97512.
- Geranyl diphosphate + Isopentenyl diphosphate -> Farnesyl diphosphate + Diphosphate in the cytosol. Geranyltranstransferase (EC 2.5.1.10), encoded by ERR2230108.contigs.RAST.CDS.2904 and unknown genes. Rhea 19364; KEGG R02003; MetaNetX MNXR99634.
- Farnesyl diphosphate + Isopentenyl diphosphate -> 2-trans,6-trans,10-trans-geranylgeranyl diphosphate(3-) + Diphosphate in the cytosol. Farnesyltranstransferase (EC 2.5.1.29), encoded by ERR2230108.contigs.RAST.CDS.2500. MetaNetX MNXR55435.
- Farnesyl diphosphate + Isopentenyl diphosphate -> Diphosphate + trans,trans,cis-Geranylgeranyl diphosphate in the cytosol. Farnesyltranstransferase (Trans, Trans, Cis-Geranylgeranyl Diphosphate-Generating) (EC 2.5.1.-), encoded by ERR2230108.contigs.RAST.CDS.2867. MetaNetX MNXR99666.

Genes: ERR2230108.contigs.RAST.CDS.2904, ERR2230108.contigs.RAST.CDS.2500, ERR2230108.contigs.RAST.CDS.2867

Subsystem: Cholesterol metabolism